modelSCE_galactosidase (edkerk/pcSecYeastSpecies): Reactions with no subsystem (part 67 of 120)
Organism: Saccharomyces cerevisiae S288C
21264 reactions and 874 genes.

reaction | equation | compartment | EC | gene rule | PMID
YER052C folding into c | YER052C_peptide → YER052C_folding | cytoplasm | - | - | -
YER052C Misfolding | YER052C_folding → YER052C_misfolding | cytoplasm | - | - | -
YER052C Misfolding | YER052C_misfolding → YER052C_subunit | cytoplasm | - | - | -
r_YER052C_subunit_degradation | 685 H2O + 685 ATP + YER052C_subunit → 685 H+ + 685 phosphate + 33 L-glutamate + 10 L-methionine + 37 L-alanine + 18 L-glutamine + 685 ADP + 30 L-aspartate + 28 L-glycine + 19 L-arginine + 26 L-asparagine + 45 L-serine + 10 L-cysteine + 12 L-histidine + 41 L-isoleucine + 23 L-proline + 30 L-threonine + 2 L-tryptophan + 12 L-tyrosine + 49 L-leucine + 39 L-lysine + 21 L-phenylalanine + 43 L-valine | cytoplasm | - | - | -
YER055C folding into c | YER055C_peptide → YER055C_folding | cytoplasm | - | - | -
YER055C Misfolding | YER055C_folding → YER055C_misfolding | cytoplasm | - | - | -
YER055C Misfolding | YER055C_misfolding → YER055C_subunit | cytoplasm | - | - | -
r_YER055C_subunit_degradation | 386 H2O + 386 ATP + YER055C_subunit → 386 H+ + 386 phosphate + 18 L-glutamate + 7 L-methionine + 22 L-alanine + 7 L-glutamine + 386 ADP + 20 L-aspartate + 20 L-glycine + 14 L-arginine + 8 L-asparagine + 24 L-serine + 5 L-cysteine + 2 L-histidine + 23 L-isoleucine + 11 L-proline + 19 L-threonine + L-tryptophan + 5 L-tyrosine + 30 L-leucine + 22 L-lysine + 10 L-phenylalanine + 30 L-valine | cytoplasm | - | - | -
YER056C_Post_translation_PSTA_sec_RAC_complex | YER056C_peptide → YER056C_translocate_1 | cytoplasm | - | - | -
YER056C_Post_translation_PSTA_sec_Ssa1_Ydj1_Snl1_complex | H2O + ATP + YER056C_translocate_1 → H+ + phosphate + ADP + YER056C_translocate_2 | cytoplasm | - | - | -
YER056C_Post_translation_PSTA_sec_SEC61SEC63C_complex | YER056C_translocate_2 → YER056C_translocate_3 | cytoplasm | - | - | -
YER060W_Post_translation_PSTA_sec_RAC_complex | YER060W_peptide → YER060W_translocate_1 | cytoplasm | - | - | -
YER060W_Post_translation_PSTA_sec_Ssa1_Ydj1_Snl1_complex | H2O + ATP + YER060W_translocate_1 → H+ + phosphate + ADP + YER060W_translocate_2 | cytoplasm | - | - | -
YER060W_Post_translation_PSTA_sec_SEC61SEC63C_complex | YER060W_translocate_2 → YER060W_translocate_3 | cytoplasm | - | - | -
YER060W_A_Post_translation_PSTA_sec_RAC_complex | YER060W_A_peptide → YER060W_A_translocate_1 | cytoplasm | - | - | -
YER060W_A_Post_translation_PSTA_sec_Ssa1_Ydj1_Snl1_complex | H2O + ATP + YER060W_A_translocate_1 → H+ + phosphate + ADP + YER060W_A_translocate_2 | cytoplasm | - | - | -
YER060W_A_Post_translation_PSTA_sec_SEC61SEC63C_complex | YER060W_A_translocate_2 → YER060W_A_translocate_3 | cytoplasm | - | - | -
YER062C folding into c | YER062C_peptide → YER062C_folding | cytoplasm | - | - | -
YER062C Misfolding | YER062C_folding → YER062C_misfolding | cytoplasm | - | - | -
YER062C Misfolding | YER062C_misfolding → YER062C_subunit | cytoplasm | - | - | -
r_YER062C_subunit_degradation | 325 H2O + 325 ATP + YER062C_subunit → 325 H+ + 325 phosphate + 17 L-glutamate + 3 L-methionine + 27 L-alanine + 5 L-glutamine + 325 ADP + 19 L-aspartate + 19 L-glycine + 7 L-arginine + 10 L-asparagine + 8 L-serine + 3 L-cysteine + 5 L-histidine + 19 L-isoleucine + 14 L-proline + 10 L-threonine + 5 L-tryptophan + 9 L-tyrosine + 16 L-leucine + 25 L-lysine + 14 L-phenylalanine + 16 L-valine | cytoplasm | - | - | -
YER065C folding into c | YER065C_peptide → YER065C_folding | cytoplasm | - | - | -
YER065C Misfolding | YER065C_folding → YER065C_misfolding | cytoplasm | - | - | -
YER065C Misfolding | YER065C_misfolding → YER065C_subunit | cytoplasm | - | - | -
r_YER065C_subunit_degradation | 724 H2O + 724 ATP + YER065C_subunit → 724 H+ + 724 phosphate + 38 L-glutamate + 18 L-methionine + 57 L-alanine + 25 L-glutamine + 724 ADP + 38 L-aspartate + 36 L-glycine + 26 L-arginine + 19 L-asparagine + 34 L-serine + 6 L-cysteine + 17 L-histidine + 31 L-isoleucine + 22 L-proline + 30 L-threonine + 11 L-tryptophan + 15 L-tyrosine + 40 L-leucine + 40 L-lysine + 24 L-phenylalanine + 31 L-valine | cytoplasm | - | - | -
YER070W_Post_translation_PSTA_sec_RAC_complex | YER070W_peptide → YER070W_translocate_1 | cytoplasm | - | - | -
YER070W_Post_translation_PSTA_sec_Ssa1_Ydj1_Snl1_complex | H2O + ATP + YER070W_translocate_1 → H+ + phosphate + ADP + YER070W_translocate_2 | cytoplasm | - | - | -
YER070W_Post_translation_PSTA_sec_SEC61SEC63C_complex | YER070W_translocate_2 → YER070W_translocate_3 | cytoplasm | - | - | -
YER081W folding into c | YER081W_peptide → YER081W_folding | cytoplasm | - | - | -
YER081W Misfolding | YER081W_folding → YER081W_misfolding | cytoplasm | - | - | -
YER081W Misfolding | YER081W_misfolding → YER081W_subunit | cytoplasm | - | - | -
r_YER081W_subunit_degradation | 609 H2O + 609 ATP + YER081W_subunit → 609 H+ + 609 phosphate + 29 L-glutamate + 11 L-methionine + 36 L-alanine + 22 L-glutamine + 609 ADP + 20 L-aspartate + 29 L-glycine + 13 L-arginine + 31 L-asparagine + 44 L-serine + 5 L-cysteine + 11 L-histidine + 41 L-isoleucine + 17 L-proline + 29 L-threonine + 3 L-tryptophan + 14 L-tyrosine + 43 L-leucine + 23 L-lysine + 13 L-phenylalanine + 36 L-valine | cytoplasm | - | - | -
YER090W folding into c | YER090W_peptide → YER090W_folding | cytoplasm | - | - | -
YER090W Misfolding | YER090W_folding → YER090W_misfolding | cytoplasm | - | - | -
YER090W Misfolding | YER090W_misfolding → YER090W_subunit | cytoplasm | - | - | -
r_YER090W_subunit_degradation | 659 H2O + 659 ATP + YER090W_subunit → 659 H+ + 659 phosphate + 32 L-glutamate + 12 L-methionine + 34 L-alanine + 21 L-glutamine + 659 ADP + 35 L-aspartate + 29 L-glycine + 25 L-arginine + 22 L-asparagine + 35 L-serine + 6 L-cysteine + 12 L-histidine + 40 L-isoleucine + 29 L-proline + 31 L-threonine + 2 L-tryptophan + 22 L-tyrosine + 45 L-leucine + 30 L-lysine + 15 L-phenylalanine + 31 L-valine | cytoplasm | - | - | -
YER091C_Post_translation_PSTA_sec_RAC_complex | YER091C_peptide → YER091C_translocate_1 | cytoplasm | - | - | -
YER091C_Post_translation_PSTA_sec_Ssa1_Ydj1_Snl1_complex | H2O + ATP + YER091C_translocate_1 → H+ + phosphate + ADP + YER091C_translocate_2 | cytoplasm | - | - | -
YER091C_Post_translation_PSTA_sec_SEC61SEC63C_complex | YER091C_translocate_2 → YER091C_translocate_3 | cytoplasm | - | - | -
YER099C folding into c | YER099C_peptide → YER099C_folding | cytoplasm | - | - | -
YER099C Misfolding | YER099C_folding → YER099C_misfolding | cytoplasm | - | - | -
YER099C Misfolding | YER099C_misfolding → YER099C_subunit | cytoplasm | - | - | -
r_YER099C_subunit_degradation | 413 H2O + 413 ATP + YER099C_subunit → 413 H+ + 413 phosphate + 15 L-glutamate + 8 L-methionine + 27 L-alanine + 8 L-glutamine + 413 ADP + 23 L-aspartate + 19 L-glycine + 15 L-arginine + 15 L-asparagine + 23 L-serine + 6 L-cysteine + 11 L-histidine + 29 L-isoleucine + 11 L-proline + 19 L-threonine + 8 L-tyrosine + 32 L-leucine + 17 L-lysine + 8 L-phenylalanine + 25 L-valine | cytoplasm | - | - | -
YER119C signal peptide recognition | YER119C_peptide → YER119C_translocate_1 | cytoplasm | - | - | -
YER119C signal peptide recognition | YER119C_translocate_1 → YER119C_translocate_2 | cytoplasm | - | - | -
Biding of YER119C-SRPC-SRC to the translocator SEC61C SRCPC and SRC dissociation | 2 H2O + 2 GTP + YER119C_translocate_2 → H+ + 2 phosphate + 2 GDP + YER119C_translocate_3 | cytoplasm | - | - | -
Biding of YER119C-SRPC-SRC to the translocator SEC61C alternative SRCPC and SRC dissociation | 2 H2O + 2 GTP + YER119C_translocate_2 → H+ + 2 phosphate + 2 GDP + YER119C_translocate_3 | cytoplasm | - | - | -
YER175C folding into c | YER175C_peptide → YER175C_folding | cytoplasm | - | - | -
YER175C Misfolding | YER175C_folding → YER175C_misfolding | cytoplasm | - | - | -
YER175C Misfolding | YER175C_misfolding → YER175C_subunit | cytoplasm | - | - | -
r_YER175C_subunit_degradation | 388 H2O + 388 ATP + YER175C_subunit → 388 H+ + 388 phosphate + 19 L-glutamate + 8 L-methionine + 16 L-alanine + 12 L-glutamine + 388 ADP + 28 L-aspartate + 14 L-glycine + 15 L-arginine + 7 L-asparagine + 24 L-serine + 3 L-cysteine + 7 L-histidine + 16 L-isoleucine + 15 L-proline + 14 L-threonine + 7 L-tryptophan + 14 L-tyrosine + 20 L-leucine + 27 L-lysine + 17 L-phenylalanine + 17 L-valine | cytoplasm | - | - | -
YFL011W_Post_translation_PSTA_sec_RAC_complex | YFL011W_peptide → YFL011W_translocate_1 | cytoplasm | - | - | -
YFL011W_Post_translation_PSTA_sec_Ssa1_Ydj1_Snl1_complex | H2O + ATP + YFL011W_translocate_1 → H+ + phosphate + ADP + YFL011W_translocate_2 | cytoplasm | - | - | -
YFL011W_Post_translation_PSTA_sec_SEC61SEC63C_complex | YFL011W_translocate_2 → YFL011W_translocate_3 | cytoplasm | - | - | -
YFL018C_Post_translation_PSTA_sec_RAC_complex | YFL018C_peptide → YFL018C_translocate_1 | cytoplasm | - | - | -
YFL018C_Post_translation_PSTA_sec_Ssa1_Ydj1_Snl1_complex | H2O + ATP + YFL018C_translocate_1 → H+ + phosphate + ADP + YFL018C_translocate_2 | cytoplasm | - | - | -
YFL018C_Post_translation_PSTA_sec_SEC61SEC63C_complex | YFL018C_translocate_2 → YFL018C_translocate_3 | cytoplasm | - | - | -
YFL022C folding into c | YFL022C_peptide → YFL022C_folding | cytoplasm | - | - | -
YFL022C Misfolding | YFL022C_folding → YFL022C_misfolding | cytoplasm | - | - | -
YFL022C Misfolding | YFL022C_misfolding → YFL022C_subunit | cytoplasm | - | - | -
r_YFL022C_subunit_degradation | 653 H2O + 653 ATP + YFL022C_subunit → 653 H+ + 653 phosphate + 38 L-glutamate + 15 L-methionine + 27 L-alanine + 25 L-glutamine + 653 ADP + 35 L-aspartate + 28 L-glycine + 19 L-arginine + 26 L-asparagine + 31 L-serine + L-cysteine + 12 L-histidine + 27 L-isoleucine + 20 L-proline + 30 L-threonine + 6 L-tryptophan + 15 L-tyrosine + 58 L-leucine + 41 L-lysine + 26 L-phenylalanine + 24 L-valine | cytoplasm | - | - | -
YFL045C folding into c | YFL045C_peptide → YFL045C_folding | cytoplasm | - | - | -
YFL045C Misfolding | YFL045C_folding → YFL045C_misfolding | cytoplasm | - | - | -
YFL045C Misfolding | YFL045C_misfolding → YFL045C_subunit | cytoplasm | - | - | -
r_YFL045C_subunit_degradation | 330 H2O + 330 ATP + YFL045C_subunit → 330 H+ + 330 phosphate + 25 L-glutamate + 4 L-methionine + 11 L-alanine + 7 L-glutamine + 330 ADP + 16 L-aspartate + 20 L-glycine + 13 L-arginine + 11 L-asparagine + 15 L-serine + 3 L-cysteine + 4 L-histidine + 14 L-isoleucine + 8 L-proline + 14 L-threonine + 2 L-tryptophan + 9 L-tyrosine + 25 L-leucine + 19 L-lysine + 20 L-phenylalanine + 15 L-valine | cytoplasm | - | - | -
YFL053W folding into c | YFL053W_peptide → YFL053W_folding | cytoplasm | - | - | -
YFL053W Misfolding | YFL053W_folding → YFL053W_misfolding | cytoplasm | - | - | -
YFL053W Misfolding | YFL053W_misfolding → YFL053W_subunit | cytoplasm | - | - | -
r_YFL053W_subunit_degradation | 768 H2O + 768 ATP + YFL053W_subunit → 768 H+ + 768 phosphate + 38 L-glutamate + 13 L-methionine + 73 L-alanine + 11 L-glutamine + 768 ADP + 33 L-aspartate + 66 L-glycine + 18 L-arginine + 18 L-asparagine + 41 L-serine + 2 L-cysteine + 12 L-histidine + 32 L-isoleucine + 25 L-proline + 32 L-threonine + 3 L-tryptophan + 22 L-tyrosine + 55 L-leucine + 41 L-lysine + 13 L-phenylalanine + 44 L-valine | cytoplasm | - | - | -
YFL054C_Post_translation_PSTA_sec_RAC_complex | YFL054C_peptide → YFL054C_translocate_1 | cytoplasm | - | - | -
YFL054C_Post_translation_PSTA_sec_Ssa1_Ydj1_Snl1_complex | H2O + ATP + YFL054C_translocate_1 → H+ + phosphate + ADP + YFL054C_translocate_2 | cytoplasm | - | - | -
YFL054C_Post_translation_PSTA_sec_SEC61SEC63C_complex | YFL054C_translocate_2 → YFL054C_translocate_3 | cytoplasm | - | - | -
YFL055W_Post_translation_PSTA_sec_RAC_complex | YFL055W_peptide → YFL055W_translocate_1 | cytoplasm | - | - | -
YFL055W_Post_translation_PSTA_sec_Ssa1_Ydj1_Snl1_complex | H2O + ATP + YFL055W_translocate_1 → H+ + phosphate + ADP + YFL055W_translocate_2 | cytoplasm | - | - | -
YFL055W_Post_translation_PSTA_sec_SEC61SEC63C_complex | YFL055W_translocate_2 → YFL055W_translocate_3 | cytoplasm | - | - | -
YFL058W folding into c | YFL058W_peptide → YFL058W_folding | cytoplasm | - | - | -
YFL058W Misfolding | YFL058W_folding → YFL058W_misfolding | cytoplasm | - | - | -
YFL058W Misfolding | YFL058W_misfolding → YFL058W_subunit | cytoplasm | - | - | -
r_YFL058W_subunit_degradation | 442 H2O + 442 ATP + YFL058W_subunit → 442 H+ + 442 phosphate + 23 L-glutamate + 10 L-methionine + 24 L-alanine + 14 L-glutamine + 442 ADP + 19 L-aspartate + 23 L-glycine + 11 L-arginine + 10 L-asparagine + 15 L-serine + 10 L-cysteine + 5 L-histidine + 21 L-isoleucine + 18 L-proline + 17 L-threonine + 4 L-tryptophan + 20 L-tyrosine + 33 L-leucine + 34 L-lysine + 13 L-phenylalanine + 17 L-valine | cytoplasm | - | - | -
YFL059W folding into c | YFL059W_peptide → YFL059W_folding | cytoplasm | - | - | -
YFL059W Misfolding | YFL059W_folding → YFL059W_misfolding | cytoplasm | - | - | -
YFL059W Misfolding | YFL059W_misfolding → YFL059W_subunit | cytoplasm | - | - | -
r_YFL059W_subunit_degradation | 387 H2O + 387 ATP + YFL059W_subunit → 387 H+ + 387 phosphate + 26 L-glutamate + 13 L-methionine + 34 L-alanine + 10 L-glutamine + 387 ADP + 15 L-aspartate + 26 L-glycine + 11 L-arginine + 7 L-asparagine + 16 L-serine + 5 L-cysteine + 6 L-histidine + 22 L-isoleucine + 11 L-proline + 14 L-threonine + 2 L-tryptophan + 3 L-tyrosine + 23 L-leucine + 22 L-lysine + 8 L-phenylalanine + 25 L-valine | cytoplasm | - | - | -
YFL060C folding into c | YFL060C_peptide → YFL060C_folding | cytoplasm | - | - | -
YFL060C Misfolding | YFL060C_folding → YFL060C_misfolding | cytoplasm | - | - | -
YFL060C Misfolding | YFL060C_misfolding → YFL060C_subunit | cytoplasm | - | - | -
r_YFL060C_subunit_degradation | 288 H2O + 288 ATP + YFL060C_subunit → 288 H+ + 288 phosphate + 14 L-glutamate + 4 L-methionine + 17 L-alanine + 10 L-glutamine + 288 ADP + 12 L-aspartate + 11 L-glycine + 9 L-arginine + 13 L-asparagine + 11 L-serine + 5 L-cysteine + 7 L-histidine + 16 L-isoleucine + 7 L-proline + 10 L-threonine + 2 L-tryptophan + 6 L-tyrosine + 20 L-leucine + 17 L-lysine + 13 L-phenylalanine + 19 L-valine | cytoplasm | - | - | -
YFL061W folding into c | YFL061W_peptide → YFL061W_folding | cytoplasm | - | - | -
YFL061W Misfolding | YFL061W_folding → YFL061W_misfolding | cytoplasm | - | - | -
YFL061W Misfolding | YFL061W_misfolding → YFL061W_subunit | cytoplasm | - | - | -
r_YFL061W_subunit_degradation | 292 H2O + 292 ATP + YFL061W_subunit → 292 H+ + 292 phosphate + 11 L-glutamate + 4 L-methionine + 18 L-alanine + 8 L-glutamine + 292 ADP + 14 L-aspartate + 12 L-glycine + 13 L-arginine + 12 L-asparagine + 13 L-serine + 3 L-cysteine + 6 L-histidine + 14 L-isoleucine + 11 L-proline + 20 L-threonine + 3 L-tryptophan + 9 L-tyrosine + 19 L-leucine + 7 L-lysine + 9 L-phenylalanine + 20 L-valine | cytoplasm | - | - | -
YFR015C folding into c | YFR015C_peptide → YFR015C_folding | cytoplasm | - | - | -
YFR015C Misfolding | YFR015C_folding → YFR015C_misfolding | cytoplasm | - | - | -
YFR015C Misfolding | YFR015C_misfolding → YFR015C_subunit | cytoplasm | - | - | -
r_YFR015C_subunit_degradation | 920 H2O + 920 ATP + YFR015C_subunit → 920 H+ + 920 phosphate + 48 L-glutamate + 14 L-methionine + 47 L-alanine + 18 L-glutamine + 920 ADP + 50 L-aspartate + 43 L-glycine + 39 L-arginine + 43 L-asparagine + 37 L-serine + 7 L-cysteine + 21 L-histidine + 34 L-isoleucine + 29 L-proline + 38 L-threonine + 8 L-tryptophan + 31 L-tyrosine + 72 L-leucine + 41 L-lysine + 34 L-phenylalanine + 55 L-valine | cytoplasm | - | - | -
YFR019W_Post_translation_PSTA_sec_RAC_complex | YFR019W_peptide → YFR019W_translocate_1 | cytoplasm | - | - | -
YFR019W_Post_translation_PSTA_sec_Ssa1_Ydj1_Snl1_complex | H2O + ATP + YFR019W_translocate_1 → H+ + phosphate + ADP + YFR019W_translocate_2 | cytoplasm | - | - | -
YFR019W_Post_translation_PSTA_sec_SEC61SEC63C_complex | YFR019W_translocate_2 → YFR019W_translocate_3 | cytoplasm | - | - | -
YFR025C folding into c | YFR025C_peptide → YFR025C_folding | cytoplasm | - | - | -
YFR025C Misfolding | YFR025C_folding → YFR025C_misfolding | cytoplasm | - | - | -
YFR025C Misfolding | YFR025C_misfolding → YFR025C_subunit | cytoplasm | - | - | -
r_YFR025C_subunit_degradation | 435 H2O + 435 ATP + YFR025C_subunit → 435 H+ + 435 phosphate + 24 L-glutamate + 8 L-methionine + 13 L-alanine + 14 L-glutamine + 435 ADP + 21 L-aspartate + 14 L-glycine + 10 L-arginine + 21 L-asparagine + 25 L-serine + 8 L-cysteine + 16 L-histidine + 23 L-isoleucine + 15 L-proline + 11 L-threonine + 3 L-tryptophan + 16 L-tyrosine + 30 L-leucine + 21 L-lysine + 16 L-phenylalanine + 27 L-valine | cytoplasm | - | - | -
YFR030W folding into c | YFR030W_peptide → YFR030W_folding | cytoplasm | - | - | -
YFR030W Misfolding | YFR030W_folding → YFR030W_misfolding | cytoplasm | - | - | -
YFR030W Misfolding | YFR030W_misfolding → YFR030W_subunit | cytoplasm | - | - | -
r_YFR030W_subunit_degradation | 1345 H2O + 1345 ATP + YFR030W_subunit → 1345 H+ + 1345 phosphate + 77 L-glutamate + 6 L-methionine + 81 L-alanine + 29 L-glutamine + 1345 ADP + 58 L-aspartate + 55 L-glycine + 28 L-arginine + 52 L-asparagine + 94 L-serine + 2 L-cysteine + 15 L-histidine + 73 L-isoleucine + 50 L-proline + 49 L-threonine + 9 L-tryptophan + 38 L-tyrosine + 102 L-leucine + 77 L-lysine + 59 L-phenylalanine + 82 L-valine | cytoplasm | - | - | -
YFR044C folding into c | YFR044C_peptide → YFR044C_folding | cytoplasm | - | - | -
YFR044C Misfolding | YFR044C_folding → YFR044C_misfolding | cytoplasm | - | - | -
YFR044C Misfolding | YFR044C_misfolding → YFR044C_subunit | cytoplasm | - | - | -
r_YFR044C_subunit_degradation | 625 H2O + 625 ATP + YFR044C_subunit → 625 H+ + 625 phosphate + 27 L-glutamate + 13 L-methionine + 29 L-alanine + 16 L-glutamine + 625 ADP + 35 L-aspartate + 38 L-glycine + 11 L-arginine + 14 L-asparagine + 44 L-serine + 5 L-cysteine + 9 L-histidine + 30 L-isoleucine + 26 L-proline + 25 L-threonine + 5 L-tryptophan + 15 L-tyrosine + 44 L-leucine + 40 L-lysine + 23 L-phenylalanine + 33 L-valine | cytoplasm | - | - | -
YFR047C folding into c | YFR047C_peptide → YFR047C_folding | cytoplasm | - | - | -
YFR047C Misfolding | YFR047C_folding → YFR047C_misfolding | cytoplasm | - | - | -
YFR047C Misfolding | YFR047C_misfolding → YFR047C_subunit | cytoplasm | - | - | -
r_YFR047C_subunit_degradation | 383 H2O + 383 ATP + YFR047C_subunit → 383 H+ + 383 phosphate + 19 L-glutamate + 8 L-methionine + 22 L-alanine + 7 L-glutamine + 383 ADP + 18 L-aspartate + 25 L-glycine + 9 L-arginine + 15 L-asparagine + 23 L-serine + 9 L-cysteine + 7 L-histidine + 17 L-isoleucine + 8 L-proline + 15 L-threonine + 5 L-tryptophan + 8 L-tyrosine + 31 L-leucine + 21 L-lysine + 10 L-phenylalanine + 19 L-valine | cytoplasm | - | - | -
YFR053C folding into c | YFR053C_peptide → YFR053C_folding | cytoplasm | - | - | -
YFR053C Misfolding | YFR053C_folding → YFR053C_misfolding | cytoplasm | - | - | -
YFR053C Misfolding | YFR053C_misfolding → YFR053C_subunit | cytoplasm | - | - | -
r_YFR053C_subunit_degradation | 630 H2O + 630 ATP + YFR053C_subunit → 630 H+ + 630 phosphate + 35 L-glutamate + 14 L-methionine + 32 L-alanine + 15 L-glutamine + 630 ADP + 36 L-aspartate + 42 L-glycine + 18 L-arginine + 18 L-asparagine + 24 L-serine + 4 L-cysteine + 9 L-histidine + 33 L-isoleucine + 25 L-proline + 29 L-threonine + 4 L-tryptophan + 16 L-tyrosine + 48 L-leucine + 39 L-lysine + 17 L-phenylalanine + 28 L-valine | cytoplasm | - | - | -
YFR055W folding into c | YFR055W_peptide → YFR055W_folding | cytoplasm | - | - | -
YFR055W Misfolding | YFR055W_folding → YFR055W_misfolding | cytoplasm | - | - | -
YFR055W Misfolding | YFR055W_misfolding → YFR055W_subunit | cytoplasm | - | - | -
r_YFR055W_subunit_degradation | 442 H2O + 442 ATP + YFR055W_subunit → 442 H+ + 442 phosphate + 20 L-glutamate + 10 L-methionine + 25 L-alanine + 6 L-glutamine + 442 ADP + 21 L-aspartate + 36 L-glycine + 13 L-arginine + 9 L-asparagine + 24 L-serine + 4 L-cysteine + 9 L-histidine + 18 L-isoleucine + 14 L-proline + 22 L-threonine + 6 L-tryptophan + 9 L-tyrosine + 44 L-leucine + 21 L-lysine + 11 L-phenylalanine + 19 L-valine | cytoplasm | - | - | -
YGL001C_Post_translation_PSTA_sec_RAC_complex | YGL001C_peptide → YGL001C_translocate_1 | cytoplasm | - | - | -
YGL001C_Post_translation_PSTA_sec_Ssa1_Ydj1_Snl1_complex | H2O + ATP + YGL001C_translocate_1 → H+ + phosphate + ADP + YGL001C_translocate_2 | cytoplasm | - | - | -
YGL001C_Post_translation_PSTA_sec_SEC61SEC63C_complex | YGL001C_translocate_2 → YGL001C_translocate_3 | cytoplasm | - | - | -
YGL006W_Post_translation_PSTA_sec_RAC_complex | YGL006W_peptide → YGL006W_translocate_1 | cytoplasm | - | - | -
YGL006W_Post_translation_PSTA_sec_Ssa1_Ydj1_Snl1_complex | H2O + ATP + YGL006W_translocate_1 → H+ + phosphate + ADP + YGL006W_translocate_2 | cytoplasm | - | - | -
YGL006W_Post_translation_PSTA_sec_SEC61SEC63C_complex | YGL006W_translocate_2 → YGL006W_translocate_3 | cytoplasm | - | - | -
YGL008C_Post_translation_PSTA_sec_RAC_complex | YGL008C_peptide → YGL008C_translocate_1 | cytoplasm | - | - | -
YGL008C_Post_translation_PSTA_sec_Ssa1_Ydj1_Snl1_complex | H2O + ATP + YGL008C_translocate_1 → H+ + phosphate + ADP + YGL008C_translocate_2 | cytoplasm | - | - | -
YGL008C_Post_translation_PSTA_sec_SEC61SEC63C_complex | YGL008C_translocate_2 → YGL008C_translocate_3 | cytoplasm | - | - | -
YGL009C folding into c | YGL009C_peptide → YGL009C_folding | cytoplasm | - | - | -
YGL009C Misfolding | YGL009C_folding → YGL009C_misfolding | cytoplasm | - | - | -
YGL009C Misfolding | YGL009C_misfolding → YGL009C_subunit | cytoplasm | - | - | -
r_YGL009C_subunit_degradation | 1012 H2O + 1012 ATP + YGL009C_subunit → 1012 H+ + 1012 phosphate + 55 L-glutamate + 16 L-methionine + 61 L-alanine + 26 L-glutamine + 1012 ADP + 55 L-aspartate + 63 L-glycine + 33 L-arginine + 29 L-asparagine + 47 L-serine + 11 L-cysteine + 17 L-histidine + 55 L-isoleucine + 40 L-proline + 48 L-threonine + 8 L-tryptophan + 17 L-tyrosine + 58 L-leucine + 60 L-lysine + 33 L-phenylalanine + 48 L-valine | cytoplasm | - | - | -
YGL012W_Post_translation_PSTA_sec_RAC_complex | YGL012W_peptide → YGL012W_translocate_1 | cytoplasm | - | - | -
YGL012W_Post_translation_PSTA_sec_Ssa1_Ydj1_Snl1_complex | H2O + ATP + YGL012W_translocate_1 → H+ + phosphate + ADP + YGL012W_translocate_2 | cytoplasm | - | - | -
YGL012W_Post_translation_PSTA_sec_SEC61SEC63C_complex | YGL012W_translocate_2 → YGL012W_translocate_3 | cytoplasm | - | - | -
YGL017W folding into c | YGL017W_peptide → YGL017W_folding | cytoplasm | - | - | -
YGL017W Misfolding | YGL017W_folding → YGL017W_misfolding | cytoplasm | - | - | -
YGL017W Misfolding | YGL017W_misfolding → YGL017W_subunit | cytoplasm | - | - | -
r_YGL017W_subunit_degradation | 653 H2O + 653 ATP + YGL017W_subunit → 653 H+ + 653 phosphate + 42 L-glutamate + 18 L-methionine + 25 L-alanine + 12 L-glutamine + 653 ADP + 25 L-aspartate + 33 L-glycine + 21 L-arginine + 25 L-asparagine + 29 L-serine + 15 L-cysteine + 12 L-histidine + 32 L-isoleucine + 25 L-proline + 21 L-threonine + 7 L-tryptophan + 32 L-tyrosine + 42 L-leucine + 38 L-lysine + 22 L-phenylalanine + 28 L-valine | cytoplasm | - | - | -
YGL022W signal peptide recognition | YGL022W_peptide → YGL022W_translocate_1 | cytoplasm | - | - | -
YGL022W signal peptide recognition | YGL022W_translocate_1 → YGL022W_translocate_2 | cytoplasm | - | - | -
Biding of YGL022W-SRPC-SRC to the translocator SEC61C SRCPC and SRC dissociation | 2 H2O + 2 GTP + YGL022W_translocate_2 → H+ + 2 phosphate + 2 GDP + YGL022W_translocate_3 | cytoplasm | - | - | -
Biding of YGL022W-SRPC-SRC to the translocator SEC61C alternative SRCPC and SRC dissociation | 2 H2O + 2 GTP + YGL022W_translocate_2 → H+ + 2 phosphate + 2 GDP + YGL022W_translocate_3 | cytoplasm | - | - | -
YGL027C signal peptide recognition | YGL027C_peptide → YGL027C_translocate_1 | cytoplasm | - | - | -
YGL027C signal peptide recognition | YGL027C_translocate_1 → YGL027C_translocate_2 | cytoplasm | - | - | -
Biding of YGL027C-SRPC-SRC to the translocator SEC61C SRCPC and SRC dissociation | 2 H2O + 2 GTP + YGL027C_translocate_2 → H+ + 2 phosphate + 2 GDP + YGL027C_translocate_3 | cytoplasm | - | - | -
Biding of YGL027C-SRPC-SRC to the translocator SEC61C alternative SRCPC and SRC dissociation | 2 H2O + 2 GTP + YGL027C_translocate_2 → H+ + 2 phosphate + 2 GDP + YGL027C_translocate_3 | cytoplasm | - | - | -
YGL037C folding into c | YGL037C_peptide → YGL037C_folding | cytoplasm | - | - | -
YGL037C Misfolding | YGL037C_folding → YGL037C_misfolding | cytoplasm | - | - | -
YGL037C Misfolding | YGL037C_misfolding → YGL037C_subunit | cytoplasm | - | - | -
r_YGL037C_subunit_degradation | 280 H2O + 280 ATP + YGL037C_subunit → 280 H+ + 280 phosphate + 12 L-glutamate + 6 L-methionine + 9 L-alanine + 6 L-glutamine + 280 ADP + 21 L-aspartate + 8 L-glycine + 7 L-arginine + 9 L-asparagine + 12 L-serine + 2 L-cysteine + 12 L-histidine + 16 L-isoleucine + 10 L-proline + 15 L-threonine + 5 L-tryptophan + 10 L-tyrosine + 14 L-leucine + 18 L-lysine + 5 L-phenylalanine + 20 L-valine | cytoplasm | - | - | -
YGL038C signal peptide recognition | YGL038C_peptide → YGL038C_translocate_1 | cytoplasm | - | - | -
YGL038C signal peptide recognition | YGL038C_translocate_1 → YGL038C_translocate_2 | cytoplasm | - | - | -
Biding of YGL038C-SRPC-SRC to the translocator SEC61C SRCPC and SRC dissociation | 2 H2O + 2 GTP + YGL038C_translocate_2 → H+ + 2 phosphate + 2 GDP + YGL038C_translocate_3 | cytoplasm | - | - | -
Biding of YGL038C-SRPC-SRC to the translocator SEC61C alternative SRCPC and SRC dissociation | 2 H2O + 2 GTP + YGL038C_translocate_2 → H+ + 2 phosphate + 2 GDP + YGL038C_translocate_3 | cytoplasm | - | - | -
YGL047W_Post_translation_PSTA_sec_RAC_complex | YGL047W_peptide → YGL047W_translocate_1 | cytoplasm | - | - | -
YGL047W_Post_translation_PSTA_sec_Ssa1_Ydj1_Snl1_complex | H2O + ATP + YGL047W_translocate_1 → H+ + phosphate + ADP + YGL047W_translocate_2 | cytoplasm | - | - | -
YGL047W_Post_translation_PSTA_sec_SEC61SEC63C_complex | YGL047W_translocate_2 → YGL047W_translocate_3 | cytoplasm | - | - | -
YGL055W_Post_translation_PSTA_sec_RAC_complex | YGL055W_peptide → YGL055W_translocate_1 | cytoplasm | - | - | -
YGL055W_Post_translation_PSTA_sec_Ssa1_Ydj1_Snl1_complex | H2O + ATP + YGL055W_translocate_1 → H+ + phosphate + ADP + YGL055W_translocate_2 | cytoplasm | - | - | -
YGL055W_Post_translation_PSTA_sec_SEC61SEC63C_complex | YGL055W_translocate_2 → YGL055W_translocate_3 | cytoplasm | - | - | -
YGL062W folding into c | YGL062W_peptide → YGL062W_folding | cytoplasm | - | - | -
YGL062W Misfolding | YGL062W_folding → YGL062W_misfolding | cytoplasm | - | - | -
YGL062W Misfolding | YGL062W_misfolding → YGL062W_subunit | cytoplasm | - | - | -
r_YGL062W_subunit_degradation | 1531 H2O + 1531 ATP + YGL062W_subunit → 1531 H+ + 1531 phosphate + 75 L-glutamate + 27 L-methionine + 102 L-alanine + 50 L-glutamine + 1531 ADP + 77 L-aspartate + 90 L-glycine + 66 L-arginine + 46 L-asparagine + 60 L-serine + 12 L-cysteine + 29 L-histidine + 72 L-isoleucine + 55 L-proline + 63 L-threonine + 8 L-tryptophan + 31 L-tyrosine + 104 L-leucine + 65 L-lysine + 47 L-phenylalanine + 100 L-valine | cytoplasm | - | - | -
YGL065C_Post_translation_PSTA_sec_RAC_complex | YGL065C_peptide → YGL065C_translocate_1 | cytoplasm | - | - | -
YGL065C_Post_translation_PSTA_sec_Ssa1_Ydj1_Snl1_complex | H2O + ATP + YGL065C_translocate_1 → H+ + phosphate + ADP + YGL065C_translocate_2 | cytoplasm | - | - | -
YGL065C_Post_translation_PSTA_sec_SEC61SEC63C_complex | YGL065C_translocate_2 → YGL065C_translocate_3 | cytoplasm | - | - | -
YGL067W folding into c | YGL067W_peptide → YGL067W_folding | cytoplasm | - | - | -
YGL067W Misfolding | YGL067W_folding → YGL067W_misfolding | cytoplasm | - | - | -
YGL067W Misfolding | YGL067W_misfolding → YGL067W_subunit | cytoplasm | - | - | -
r_YGL067W_subunit_degradation | 499 H2O + 499 ATP + YGL067W_subunit → 499 H+ + 499 phosphate + 23 L-glutamate + 5 L-methionine + 16 L-alanine + 10 L-glutamine + 499 ADP + 20 L-aspartate + 20 L-glycine + 16 L-arginine + 27 L-asparagine + 35 L-serine + 13 L-cysteine + 6 L-histidine + 29 L-isoleucine + 17 L-proline + 26 L-threonine + 5 L-tryptophan + 16 L-tyrosine + 33 L-leucine + 23 L-lysine + 23 L-phenylalanine + 22 L-valine | cytoplasm | - | - | -
YGL077C_Post_translation_PSTA_sec_RAC_complex | YGL077C_peptide → YGL077C_translocate_1 | cytoplasm | - | - | -
YGL077C_Post_translation_PSTA_sec_Ssa1_Ydj1_Snl1_complex | H2O + ATP + YGL077C_translocate_1 → H+ + phosphate + ADP + YGL077C_translocate_2 | cytoplasm | - | - | -
YGL077C_Post_translation_PSTA_sec_SEC61SEC63C_complex | YGL077C_translocate_2 → YGL077C_translocate_3 | cytoplasm | - | - | -
YGL084C_Post_translation_PSTA_sec_RAC_complex | YGL084C_peptide → YGL084C_translocate_1 | cytoplasm | - | - | -
YGL084C_Post_translation_PSTA_sec_Ssa1_Ydj1_Snl1_complex | H2O + ATP + YGL084C_translocate_1 → H+ + phosphate + ADP + YGL084C_translocate_2 | cytoplasm | - | - | -
YGL084C_Post_translation_PSTA_sec_SEC61SEC63C_complex | YGL084C_translocate_2 → YGL084C_translocate_3 | cytoplasm | - | - | -
YGL142C signal peptide recognition | YGL142C_peptide → YGL142C_translocate_1 | cytoplasm | - | - | -
YGL142C signal peptide recognition | YGL142C_translocate_1 → YGL142C_translocate_2 | cytoplasm | - | - | -
Biding of YGL142C-SRPC-SRC to the translocator SEC61C SRCPC and SRC dissociation | 2 H2O + 2 GTP + YGL142C_translocate_2 → H+ + 2 phosphate + 2 GDP + YGL142C_translocate_3 | cytoplasm | - | - | -
Biding of YGL142C-SRPC-SRC to the translocator SEC61C alternative SRCPC and SRC dissociation | 2 H2O + 2 GTP + YGL142C_translocate_2 → H+ + 2 phosphate + 2 GDP + YGL142C_translocate_3 | cytoplasm | - | - | -
YGL148W folding into c | YGL148W_peptide → YGL148W_folding | cytoplasm | - | - | -
YGL148W Misfolding | YGL148W_folding → YGL148W_misfolding | cytoplasm | - | - | -
YGL148W Misfolding | YGL148W_misfolding → YGL148W_subunit | cytoplasm | - | - | -
r_YGL148W_subunit_degradation | 488 H2O + 488 ATP + YGL148W_subunit → 488 H+ + 488 phosphate + 25 L-glutamate + 12 L-methionine + 28 L-alanine + 13 L-glutamine + 488 ADP + 20 L-aspartate + 36 L-glycine + 22 L-arginine + 13 L-asparagine + 31 L-serine + 5 L-cysteine + 8 L-histidine + 24 L-isoleucine + 21 L-proline + 24 L-threonine + 8 L-tyrosine + 20 L-leucine + 24 L-lysine + 17 L-phenylalanine + 26 L-valine | cytoplasm | - | - | -
YGL154C folding into c | YGL154C_peptide → YGL154C_folding | cytoplasm | - | - | -
YGL154C Misfolding | YGL154C_folding → YGL154C_misfolding | cytoplasm | - | - | -
YGL154C Misfolding | YGL154C_misfolding → YGL154C_subunit | cytoplasm | - | - | -
r_YGL154C_subunit_degradation | 353 H2O + 353 ATP + YGL154C_subunit → 353 H+ + 353 phosphate + 20 L-glutamate + 7 L-methionine + 12 L-alanine + 8 L-glutamine + 353 ADP + 15 L-aspartate + 16 L-glycine + 8 L-arginine + 14 L-asparagine + 23 L-serine + 8 L-cysteine + 2 L-histidine + 20 L-isoleucine + 10 L-proline + 17 L-threonine + 3 L-tryptophan + 7 L-tyrosine + 29 L-leucine + 15 L-lysine + 23 L-phenylalanine + 16 L-valine | cytoplasm | - | - | -
YGL156W_Post_translation_PSTA_sec_RAC_complex | YGL156W_peptide → YGL156W_translocate_1 | cytoplasm | - | - | -
YGL156W_Post_translation_PSTA_sec_Ssa1_Ydj1_Snl1_complex | H2O + ATP + YGL156W_translocate_1 → H+ + phosphate + ADP + YGL156W_translocate_2 | cytoplasm | - | - | -
YGL156W_Post_translation_PSTA_sec_SEC61SEC63C_complex | YGL156W_translocate_2 → YGL156W_translocate_3 | cytoplasm | - | - | -
YGL167C_Post_translation_PSTA_sec_RAC_complex | YGL167C_peptide → YGL167C_translocate_1 | cytoplasm | - | - | -
YGL167C_Post_translation_PSTA_sec_Ssa1_Ydj1_Snl1_complex | H2O + ATP + YGL167C_translocate_1 → H+ + phosphate + ADP + YGL167C_translocate_2 | cytoplasm | - | - | -
YGL167C_Post_translation_PSTA_sec_SEC61SEC63C_complex | YGL167C_translocate_2 → YGL167C_translocate_3 | cytoplasm | - | - | -
YGL169W folding into c | YGL169W_peptide → YGL169W_folding | cytoplasm | - | - | -
YGL169W Misfolding | YGL169W_folding → YGL169W_misfolding | cytoplasm | - | - | -
YGL169W Misfolding | YGL169W_misfolding → YGL169W_subunit | cytoplasm | - | - | -
r_YGL169W_subunit_degradation | 553 H2O + 553 ATP + YGL169W_subunit → 553 H+ + 553 phosphate + 26 L-glutamate + 6 L-methionine + 33 L-alanine + 7 L-glutamine + 553 ADP + 24 L-aspartate + 25 L-glycine + 21 L-arginine + 21 L-asparagine + 35 L-serine + 5 L-cysteine + 9 L-histidine + 33 L-isoleucine + 29 L-proline + 27 L-threonine + 2 L-tryptophan + 8 L-tyrosine + 47 L-leucine + 28 L-lysine + 14 L-phenylalanine + 27 L-valine | cytoplasm | - | - | -
YGL184C folding into c | YGL184C_peptide → YGL184C_folding | cytoplasm | - | - | -
YGL184C Misfolding | YGL184C_folding → YGL184C_misfolding | cytoplasm | - | - | -
YGL184C Misfolding | YGL184C_misfolding → YGL184C_subunit | cytoplasm | - | - | -
r_YGL184C_subunit_degradation | 604 H2O + 604 ATP + YGL184C_subunit → 604 H+ + 604 phosphate + 18 L-glutamate + 11 L-methionine + 19 L-alanine + 15 L-glutamine + 604 ADP + 31 L-aspartate + 26 L-glycine + 20 L-arginine + 32 L-asparagine + 40 L-serine + 10 L-cysteine + 12 L-histidine + 23 L-isoleucine + 21 L-proline + 28 L-threonine + 3 L-tryptophan + 12 L-tyrosine + 54 L-leucine + 32 L-lysine + 18 L-phenylalanine + 41 L-valine | cytoplasm | - | - | -
YGL186C_Post_translation_PSTA_sec_RAC_complex | YGL186C_peptide → YGL186C_translocate_1 | cytoplasm | - | - | -
YGL186C_Post_translation_PSTA_sec_Ssa1_Ydj1_Snl1_complex | H2O + ATP + YGL186C_translocate_1 → H+ + phosphate + ADP + YGL186C_translocate_2 | cytoplasm | - | - | -
YGL186C_Post_translation_PSTA_sec_SEC61SEC63C_complex | YGL186C_translocate_2 → YGL186C_translocate_3 | cytoplasm | - | - | -
YGL196W folding into c | YGL196W_peptide → YGL196W_folding | cytoplasm | - | - | -
YGL196W Misfolding | YGL196W_folding → YGL196W_misfolding | cytoplasm | - | - | -
YGL196W Misfolding | YGL196W_misfolding → YGL196W_subunit | cytoplasm | - | - | -
r_YGL196W_subunit_degradation | 556 H2O + 556 ATP + YGL196W_subunit → 556 H+ + 556 phosphate + 26 L-glutamate + 8 L-methionine + 20 L-alanine + 16 L-glutamine + 556 ADP + 18 L-aspartate + 24 L-glycine + 15 L-arginine + 23 L-asparagine + 40 L-serine + 13 L-cysteine + 11 L-histidine + 20 L-isoleucine + 19 L-proline + 28 L-threonine + 5 L-tryptophan + 13 L-tyrosine + 47 L-leucine + 30 L-lysine + 19 L-phenylalanine + 34 L-valine | cytoplasm | - | - | -
YGL202W folding into c | YGL202W_peptide → YGL202W_folding | cytoplasm | - | - | -
YGL202W Misfolding | YGL202W_folding → YGL202W_misfolding | cytoplasm | - | - | -
YGL202W Misfolding | YGL202W_misfolding → YGL202W_subunit | cytoplasm | - | - | -
r_YGL202W_subunit_degradation | 650 H2O + 650 ATP + YGL202W_subunit → 650 H+ + 650 phosphate + 30 L-glutamate + 7 L-methionine + 33 L-alanine + 18 L-glutamine + 650 ADP + 32 L-aspartate + 30 L-glycine + 16 L-arginine + 21 L-asparagine + 37 L-serine + 4 L-cysteine + 10 L-histidine + 32 L-isoleucine + 39 L-proline + 28 L-threonine + 8 L-tryptophan + 22 L-tyrosine + 48 L-leucine + 37 L-lysine + 25 L-phenylalanine + 24 L-valine | cytoplasm | - | - | -
YGL224C folding into c | YGL224C_peptide → YGL224C_folding | cytoplasm | - | - | -
YGL224C Misfolding | YGL224C_folding → YGL224C_misfolding | cytoplasm | - | - | -
YGL224C Misfolding | YGL224C_misfolding → YGL224C_subunit | cytoplasm | - | - | -
r_YGL224C_subunit_degradation | 364 H2O + 364 ATP + YGL224C_subunit → 364 H+ + 364 phosphate + 16 L-glutamate + 7 L-methionine + 16 L-alanine + 10 L-glutamine + 364 ADP + 20 L-aspartate + 12 L-glycine + 11 L-arginine + 17 L-asparagine + 16 L-serine + 5 L-cysteine + 10 L-histidine + 20 L-isoleucine + 11 L-proline + 15 L-threonine + L-tryptophan + 12 L-tyrosine + 36 L-leucine + 19 L-lysine + 12 L-phenylalanine + 15 L-valine | cytoplasm | - | - | -
YGL225W_Post_translation_PSTA_sec_RAC_complex | YGL225W_peptide → YGL225W_translocate_1 | cytoplasm | - | - | -
YGL225W_Post_translation_PSTA_sec_Ssa1_Ydj1_Snl1_complex | H2O + ATP + YGL225W_translocate_1 → H+ + phosphate + ADP + YGL225W_translocate_2 | cytoplasm | - | - | -
YGL225W_Post_translation_PSTA_sec_SEC61SEC63C_complex | YGL225W_translocate_2 → YGL225W_translocate_3 | cytoplasm | - | - | -
YGL234W folding into c | YGL234W_peptide → YGL234W_folding | cytoplasm | - | - | -
YGL234W Misfolding | YGL234W_folding → YGL234W_misfolding | cytoplasm | - | - | -
YGL234W Misfolding | YGL234W_misfolding → YGL234W_subunit | cytoplasm | - | - | -
r_YGL234W_subunit_degradation | 1042 H2O + 1042 ATP + YGL234W_subunit → 1042 H+ + 1042 phosphate + 38 L-glutamate + 18 L-methionine + 68 L-alanine + 33 L-glutamine + 1042 ADP + 55 L-aspartate + 76 L-glycine + 28 L-arginine + 33 L-asparagine + 48 L-serine + 6 L-cysteine + 17 L-histidine + 53 L-isoleucine + 40 L-proline + 50 L-threonine + 6 L-tryptophan + 18 L-tyrosine + 69 L-leucine + 38 L-lysine + 30 L-phenylalanine + 79 L-valine | cytoplasm | - | - | -
YGL245W folding into c | YGL245W_peptide → YGL245W_folding | cytoplasm | - | - | -
YGL245W Misfolding | YGL245W_folding → YGL245W_misfolding | cytoplasm | - | - | -
YGL245W Misfolding | YGL245W_misfolding → YGL245W_subunit | cytoplasm | - | - | -
r_YGL245W_subunit_degradation | 920 H2O + 920 ATP + YGL245W_subunit → 920 H+ + 920 phosphate + 44 L-glutamate + 17 L-methionine + 52 L-alanine + 16 L-glutamine + 920 ADP + 64 L-aspartate + 36 L-glycine + 36 L-arginine + 36 L-asparagine + 28 L-serine + 7 L-cysteine + 14 L-histidine + 48 L-isoleucine + 30 L-proline + 36 L-threonine + 12 L-tryptophan + 23 L-tyrosine + 60 L-leucine + 72 L-lysine + 28 L-phenylalanine + 50 L-valine | cytoplasm | - | - | -
YGL248W folding into c | YGL248W_peptide → YGL248W_folding | cytoplasm | - | - | -
YGL248W Misfolding | YGL248W_folding → YGL248W_misfolding | cytoplasm | - | - | -
YGL248W Misfolding | YGL248W_misfolding → YGL248W_subunit | cytoplasm | - | - | -